Path2Models BMID000000141895: Methane metabolism
Organism: Acinetobacter baumannii (strain 1656-2)
23 reactions and 35 genes.
The model assigns no subsystems; reactions are grouped by the KEGG pathway of their KEGG reaction, so a group may be only a fragment of its pathway. Arrows are two-way because the pipeline did not curate directions.

reaction | equation | compartment | EC | gene rule | PMID
D-fructose-1,6-bisphosphate D-glyceraldehyde-3-phosphate-lyase (glycerone-phosphate-forming) | D-fructofuranose 1,6-bisphosphate(4-) ⇌ D-glyceraldehyde 3-phosphate + glycerone phosphate | intracellular | 4.1.2.13 | ABK1_2051 | -
D-Fructose-1,6-bisphosphate 1-phosphohydrolase | H2O + D-fructofuranose 1,6-bisphosphate(4-) ⇌ beta-D-fructofuranose 6-phosphate(2-) + phosphate | intracellular | 3.1.3.11 | ABK1_2892 | -
ATP:D-fructose-6-phosphate 1-phosphotransferase | H(+) + D-fructofuranose 1,6-bisphosphate(4-) + ADP ⇌ ATP + beta-D-fructofuranose 6-phosphate(2-) | intracellular | 2.7.1.11 | ABK1_2892 | -
(S)-malate:NAD+ oxidoreductase | H(+) + NADH(2-) + oxaloacetate ⇌ NAD(+) + (S)-malate | intracellular | 1.1.1.299, 1.1.1.37, 1.1.1.38 | ABK1_3272 | -
3-Phospho-D-glycerate:NAD+ 2-oxidoreductase | H(+) + NADH(2-) + 3-phospho-hydroxypyruvate ⇌ 3-phospho-D-glycerate + NAD(+) | intracellular | 1.1.1.95 | ABK1_2356 or ABK1_3401 | -
2-Phospho-D-glycerate 2,3-phosphomutase | 3-phospho-D-glycerate ⇌ 2-phospho-D-glycerate | intracellular | 5.4.2.1, 5.4.2.4 | ABK1_0282 or ABK1_2413 | -
2-phospho-D-glycerate hydro-lyase (phosphoenolpyruvate-forming) | H2O + phosphoenolpyruvate ⇌ 2-phospho-D-glycerate | intracellular | 4.2.1.11 | ABK1_2474 | -
S-(hydroxymethyl)glutathione dehydrogenase | H(+) + NADH(2-) + S-formylglutathionate(1-) ⇌ S-(hydroxymethyl)glutathione(1-) + NAD(+) | intracellular | 1.-.-.-, 1.1.1.284 | ABK1_2267 | -
methanol:NAD+ oxidoreductase | H(+) + NADH(2-) + formaldehyde ⇌ methanol + NAD(+) | intracellular | 1.1.1.244 | ABK1_0449 or ABK1_1804 or ABK1_1873 or ABK1_2400 or ABK1_3635 | -
Methanol:oxygen oxidereductase | hydrogen peroxide + formaldehyde ⇌ methanol + dioxygen | intracellular | 1.1.3.13 | ABK1_0449 or ABK1_1804 or ABK1_1873 or ABK1_2400 or ABK1_3635 | -
methanol:ferricytochrome-c oxidoreductase | 2 H(+) + 2 ferrocytochrome c + formaldehyde ⇌ methanol + 2 ferricytochrome c | intracellular | 1.1.2.7 | ABK1_0449 or ABK1_1804 or ABK1_1873 or ABK1_2400 or ABK1_3635 | -
3-Phosphoserine:2-oxoglutarate aminotransferase | 2-oxoglutarate + O-phospho-L-serine ⇌ 3-phospho-hydroxypyruvate + L-glutamate | intracellular | 2.6.1.52 | ABK1_2913 | -
O-phospho-L-serine phosphohydrolase | H2O + O-phospho-L-serine ⇌ L-serine + phosphate | intracellular | 3.1.3.2, 3.1.3.26, 3.1.3.3, 3.1.3.8 | ABK1_3076 or ABK1_3639 | -
5,10-Methylenetetrahydrofolate:glycine hydroxymethyltransferase | (6R)-5,10-methylenetetrahydrofolate + H2O + glycine ⇌ L-serine + (6S)-5,6,7,8-tetrahydrofolate | intracellular | 2.1.2.1 | ABK1_1181 | -
5,10-methylenetetrahydromethanopterin:glycine hydroxymethyltransferase | H2O + glycine + 5,10-methylenetetrahydromethanopterin(3-) ⇌ L-serine + 5,6,7,8-tetrahydromethanopterin(3-) | intracellular | 2.1.2.-, 2.1.2.1 | ABK1_1181 | -
L-Serine:glyoxylate aminotransferase | L-serine + glyoxylate ⇌ glycine + 3-hydroxypyruvate | intracellular | 2.6.1.45 | ABK1_1181 | -
acetyl-CoA:phosphate acetyltransferase | CoA + acetyl phosphate(2-) ⇌ acetyl-CoA(4-) + phosphate | intracellular | 2.3.1.8 | ABK1_0524 | -
Acetate:CoA ligase (AMP-forming) | diphosphate(3-) + AMP + acetyl-CoA(4-) ⇌ CoA + acetate + ATP | intracellular | 6.2.1.1 | ABK1_0137 or ABK1_1342 or ABK1_3555 | -
ATP:acetate phosphotransferase | acetyl phosphate(2-) + ADP ⇌ acetate + ATP | intracellular | 2.7.2.1, 2.7.2.15 | ABK1_0525 | -
pyruvate:ferredoxin 2-oxidoreductase (CoA-acetylating) | H(+) + CO(2) + reduced ferredoxin + acetyl-CoA(4-) ⇌ CoA + oxidized ferredoxin + pyruvate | intracellular | 1.2.7.-, 1.2.7.1 | ABK1_2194 or ABK1_2195 or ABK1_2196 or ABK1_2197 or ABK1_3007 or ABK1_3237 or ABK1_3575 or ABK1_3576 | -
ATP:pyruvate,water phosphotransferase | H2O + pyruvate + ATP ⇌ 2 H(+) + AMP + phosphoenolpyruvate + phosphate | intracellular | 2.7.9.2 | ABK1_1323 | -
phosphate:oxaloacetate carboxy-lyase (adding phosphate;phosphoenolpyruvate-forming) | H(+) + oxaloacetate + phosphate ⇌ CO(2) + H2O + phosphoenolpyruvate | intracellular | 4.1.1.31 | ABK1_3703 or ABK1_2967 | -
S-Formylglutathione hydrolase | H2O + S-formylglutathionate(1-) ⇌ H(+) + formate + glutathione | intracellular | 3.1.2.12 | ABK1_0684 | -

Genes: ABK1_2051, ABK1_2474, ABK1_0282, ABK1_2413, ABK1_2892, ABK1_0137, ABK1_1342, ABK1_3555, ABK1_3272, ABK1_2356, ABK1_3401, ABK1_2913, ABK1_3076, ABK1_3639, ABK1_1181, ABK1_0524, ABK1_0525, ABK1_3703, ABK1_2967, ABK1_1323, ABK1_0684, ABK1_2267, ABK1_0449, ABK1_1804, ABK1_1873, ABK1_2400, ABK1_3635, ABK1_2194, ABK1_2195, ABK1_2196, ABK1_2197, ABK1_3007, ABK1_3237, ABK1_3575, ABK1_3576